Vitamin B12 metabolism in Enterococcus faecalis JH1
Subsystem of AGORA2 Enterococcus faecalis JH1, a genome-scale metabolic model of Enterococcus faecalis JH1, version 2.01. It holds 12 reactions and 2 genes.

- adenosyl-cobyric acid + 1-Aminopropan-2-ol ⇌ Adenosyl cobinamide + H2O in the cytosol. adenosylcobinamide amidohydrolase (EC 3.5.1.90), encoded by WP_002358005.1.
- Adenosyl cobinamide + ATP → Adenosyl cobinamide phosphate + ADP + H+ in the cytosol. Adenosyl cobinamide kinase (EC 2.7.1.156), no gene assigned.
- Adenosyl cobinamide phosphate + GTP + H+ → Adenosine-GDP-cobinamide + Diphosphate in the cytosol. Adenosyl cobinamide phosphate guanyltransferase (EC 2.7.1.156), no gene assigned.
- Adenosine-GDP-cobinamide + N1-(alpha-D-ribosyl)-5,6-dimethylbenzimidazole → Adenosylcobalamin + GMP + H+ in the cytosol. Adenosylcobalamin 5-phosphate synthase (EC 3.1.3.73), no gene assigned.
- ATP + Cobinamide + H+ ⇌ Adenosyl cobinamide + triphosphate(5-) in the cytosol. Cobinamide adenyltransferase (EC 2.5.1.17), no gene assigned.
- 2 S-Adenosyl-L-methionine + Coproporphyrinogen III → 2 CO2 + 2 5-Deoxyadenosine + 2 L-methionine + Protoporphyrinogen IX in the cytosol. Oxygen Independent coproporphyrinogen-III oxidase (EC 1.3.99.22), no gene assigned.
- 3 Fumarate + Protoporphyrinogen IX → Protoporphyrin + 3 Succinate in the cytosol. protoporphyrinogen oxidase (anaerobic) (EC 1.3.3.4), no gene assigned.
- ATP + Cob(I)yrinate a,c diamide + H+ → Adenosyl cobyrinate diamide + triphosphate(5-) in the cytosol. cob(I)yrinic acid a,c-diamide adenosyltransferase (EC 2.5.1.17), encoded by 565648.4.1402_31.peg.
- N1-(5-Phospho-alpha-D-ribosyl)-5,6-dimethylbenzimidazole + H2O → phosphate + N1-(alpha-D-ribosyl)-5,6-dimethylbenzimidazole in the cytosol. alpha-ribazole 5-phosphate phosphatase (EC 3.1.3.-), no gene assigned.
- 2 S-Adenosyl-L-methionine + Uroporphyrinogen III → 2 S-Adenosyl-L-homocysteine + dihydrosirohydrochlorin + H+ in the cytosol. uroporphyrinogen methyltransferase (EC 2.1.1.107), no gene assigned.
- dihydrosirohydrochlorin + NAD+ → H+ + NADH + sirohydrochlorin in the cytosol. sirohydrochlorin dehydrogenase (NAD) (EC 1.3.1.76, 2.1.1.107), no gene assigned.
- Fe2+ + sirohydrochlorin → 3 H+ + Siroheme in the cytosol. sirohydrochlorin ferrochelatase (EC 2.1.1.107, 1.3.1.76, 4.99.1.4), no gene assigned.